One subsystem of Prevotella_sp._TF2-5_[PrespTF25_FD]-draft (thh32/MiMiC2), a genome-scale metabolic model of Prevotella sp.: 3 reactions and 1 gene.

reaction | equation | compartment | EC | gene rule | PMID
rxn04674 | S-Adenosyl-L-methionine + Demethylphylloquinone -> H+ + S-Adenosyl-homocysteine + Vitamin K1 | cytosol | 2.1.1.163 | scaffold00009_114005_113292 | -
S-adenosylmethione:2-demthylmenaquinole methyltransferase (menaquinone 8) | S-Adenosyl-L-methionine + 2-Demethylmenaquinol 8 -> H+ + S-Adenosyl-homocysteine + Menaquinol 8 | cytosol | 2.1.1.163 | scaffold00009_114005_113292 | -
RXN-9220 | S-Adenosyl-L-methionine + 2-[(2E,6E,10E,14E,18E)-3,7,11,15,19,23-hexamethyltetracosa-2,6,10,14,18,22-hexaen-1-yl]naphthalene-1,4-diol -> H+ + S-Adenosyl-homocysteine + Menaquinol6 | cytosol | 2.1.1.163 | scaffold00009_114005_113292 | -

Subsystem: menaquinol-11 biosynthesis